faecalibacterium_taiwanense (brovolia/bacmodel): glutaminyl-tRNAgln biosynthesis via transamidation
Organism: Faecalibacterium taiwanense
5 reactions and 3 genes.

- H2O + L-Glutamine => L-Glutamate + NH3 in the cytosol. L-Glutamine amidohydrolase (EC 3.5.1.38, 3.5.1.1), encoded by scaffold1_size448814_133 or scaffold4_size319973_175.
- ATP + L-Glutamate + tRNA-Glu => PPi + H+ + AMP + L-Glutamyl-tRNA-Glu in the cytosol. L-Glutamate:tRNA(Glu) ligase (AMP-forming) (EC 6.1.1.17), encoded by scaffold4_size319973_38.
- H2O + L-Asparagine => NH3 + L-Aspartate in the cytosol. L-Asparagine amidohydrolase (EC 3.5.1.38, 3.5.1.1), encoded by scaffold1_size448814_133 or scaffold4_size319973_175.
- L-Aspartate => NH3 + Fumarate in the cytosol. L-Aspartate ammonia-lyase (EC 3.5.1.38, 3.5.1.1), encoded by scaffold1_size448814_133 or scaffold4_size319973_175.
- H2O + D-Glutamine => NH3 + D-Glutamate in the cytosol. D-Glutamine amidohydrolase (EC 3.5.1.38, 3.5.1.1), encoded by scaffold1_size448814_133 or scaffold4_size319973_175.